mcadre_results (LewisLabUCSD/iCHO3K): Miscellaneous
Organism: Homo sapiens
9 reactions and 25 genes.

reaction | equation | compartment | EC | gene rule | PMID
ALCD1: alcohol dehydrogenase (methanol) | Methanol + NAD+ <=> Formaldehyde + H+ + NADH | cytosol | 1.1.1.244 | (ADH7) or (ADH6) or (ADH1C and ADH1A) or (ADH5) or (ADH1B) or (ADHFE1) or (ADH1B and ADH1A) or (PTGR3) or (ADH1A) or (ADH1B and ADH1C) or (PTGR3) or (ADH4) or (ADH1C) | -
CATp: catalase A, peroxisomal | 2 Hydrogen peroxide => 2 H2O + O2 | peroxisome | 1.11.1.21, 1.11.1.6 | CAT | -
H2CO3D: carboxylic acid dissociation | CO2 + H2O <=> carbonic acid | cytosol | - | (CA3) or (CA12) or (CA13) or (CA4) or (CA7) or (CA14) or (CA7) or (CA12) or (CA1) or (CA9) or (CA2) | -
H2CO3D2: carboxylic acid dissociation | H+ + Bicarbonate <=> carbonic acid | cytosol | - | - | -
H2CO3D2m: carboxylic acid dissociation, mitochondrial | H+ + Bicarbonate <=> carbonic acid | mitochondrion | - | - | -
H2CO3Dm: carboxylic acid dissociation | CO2 + H2O <=> carbonic acid | mitochondrion | - | (CA5A) or (CA5B) | -
PPAer: inorganic diphosphatase, endoplasmic reticulum | H2O + Diphosphate => H+ + 2 Phosphate | endoplasmic reticulum | 3.6.1.1 | (G6PC1) or (G6PC3) or (G6PC2) | -
PPAn: inorganic diphosphatase, nuclear | H2O + Diphosphate => H+ + 2 Phosphate | nucleus | 3.6.1.1 | - | -
PRDXl: Peroxidase (multiple substrates) | Hydrogen peroxide + Methanol => Formaldehyde + 2 H2O | lysosome | 1.11.1.21, 1.11.1.6, 1.11.1.7 | MPO | -